312175.13 (emmamglass/PATHGENN): genome-scale metabolic model of Leptospira interrogans serovar Bataviae
File 312175.13.sbml in the GitHub repository emmamglass/PATHGENN.

The model has 1162 reactions, 1289 metabolites and 995 genes. Metabolites by compartment: cytosol 1252, extracellular 37.
The model file names no subsystems; reactions are grouped by the subsystem or pathway that their identifiers have in BiGG, VMH, KEGG or MetaCyc, so a group may be only a fragment of its pathway.

Subsystems (reactions, genes):
- Reactions with no subsystem: 102, 159
- Purine metabolism: 71, 120
- Pyrimidine metabolism: 63, 37
- Porphyrin and chlorophyll metabolism: 47, 47
- Exchange and demand reactions: 41, 0
- Fatty acid biosynthesis: 33, 23
- Transport: 33, 0
- Cysteine and methionine metabolism: 28, 34
- Glycolysis / Gluconeogenesis: 26, 43
- Fatty acid elongation: 25, 15
- Arginine and proline metabolism: 20, 29
- Metabolism of xenobiotics by cytochrome P450: 20, 12
- Amino sugar and nucleotide sugar metabolism: 20, 29
- Glycine, serine and threonine metabolism: 19, 27
- Valine, leucine and isoleucine degradation: 19, 32
- Glycerophospholipid metabolism: 19, 22
- Ubiquinone and other terpenoid-quinone biosynthesis: 19, 34
- Valine, leucine and isoleucine biosynthesis: 18, 17
- Phenylalanine, tyrosine and tryptophan biosynthesis: 18, 20
- Phenylalanine metabolism: 17, 28
- Lipopolysaccharide biosynthesis: 16, 20
- Alanine, aspartate and glutamate metabolism: 16, 29
- Galactose metabolism: 16, 11
- Nicotinate and nicotinamide metabolism: 15, 20
- Pantothenate and CoA biosynthesis: 15, 17
- Fructose and mannose metabolism: 15, 18
- Folate biosynthesis: 15, 12
- One carbon pool by folate: 14, 11
- Citrate cycle (TCA cycle): 12, 16
- Vitamin B6 metabolism: 11, 8
- Histidine metabolism: 11, 16
- Starch and sucrose metabolism: 11, 14
- Riboflavin metabolism: 11, 8
- Terpenoid backbone biosynthesis: 11, 10
- Tyrosine metabolism: 11, 11
- Pentose phosphate pathway: 10, 12
- Lysine biosynthesis: 10, 13
- Tryptophan metabolism: 10, 13
- Glyoxylate and dicarboxylate metabolism: 9, 16
- Fatty Acid Degradation: 9, 30
- Glycerolipid metabolism: 9, 17
- Nitrogen metabolism: 9, 13
- Glutathione metabolism: 9, 11
- Drug metabolism - cytochrome P450: 8, 16
- Pyruvate metabolism: 8, 13
- Methane metabolism: 8, 8
- Thiamine metabolism: 8, 9
- Drug metabolism - other enzymes: 7, 9
- Selenocompound metabolism: 7, 21
- Benzoate degradation: 7, 7
- Chloroalkane and chloroalkene degradation: 7, 13
- Peptidoglycan biosynthesis: 6, 11
- Glucosinolate biosynthesis: 6, 2
- Streptomycin biosynthesis: 6, 13
- Propanoate metabolism: 6, 5
- Biotin metabolism: 6, 6
- Inositol phosphate metabolism: 5, 6
- beta-Alanine metabolism: 5, 18
- Chlorocyclohexane and chlorobenzene degradation: 5, 5
- Steroid biosynthesis: 4, 3
- Sulfur metabolism: 4, 4
- Phenylpropanoid biosynthesis: 4, 5
- D-Glutamine and D-glutamate metabolism: 4, 6
- Sphingolipid metabolism: 4, 10
- Aminobenzoate degradation: 4, 8
- Geraniol degradation: 4, 6
- Butanoate metabolism: 4, 3
- Steroid degradation: 3, 5
- fatty acid beta-oxidation II (peroxisome): 3, 12
- Limonene and pinene degradation: 3, 5
- alpha-Linolenic acid metabolism: 3, 2
- Pentose and glucuronate interconversions: 3, 4
- Cyanoamino acid metabolism: 3, 2
- Ascorbate and aldarate metabolism: 3, 4
- Lipoic acid metabolism: 3, 2
- Phosphonate and phosphinate metabolism: 2, 1
- N-Glycan biosynthesis: 2, 5
- Synthesis and degradation of ketone bodies: 2, 2
- Carbon fixation in photosynthetic organisms: 2, 3
- D-Alanine metabolism: 2, 4
- Polyketide sugar unit biosynthesis: 2, 2
- Biosynthesis of vancomycin group antibiotics: 2, 2
- molybdenum cofactor biosynthesis: 2, 3
- Naphthalene degradation: 2, 6
- Arachidonic acid metabolism: 2, 2
- Biosynthesis of type II polyketide products: 2, 2
- dTDP-3-acetamido-alpha-D-fucose biosynthesis: 2, 2
- Penicillin and cephalosporin biosynthesis: 2, 2
- Taurine and hypotaurine metabolism: 2, 2
- Biosynthesis of 12-, 14- and 16-membered macrolides: 2, 1
- Aminoacyl-tRNA biosynthesis: 2, 3
- Primary bile acid biosynthesis: 2, 1
- Butirosin and neomycin biosynthesis: 2, 2
- Biosynthesis of unsaturated fatty acids: 1, 15
- superpathway of (Kdo)2-lipid A biosynthesis: 1, 2
- superpathway of cytosolic glycolysis (plants), pyruvate dehydrogenase and TCA cycle: 1, 5
- enterobacterial common antigen biosynthesis: 1, 2
- benzoyl-CoA degradation I (aerobic): 1, 1
- Steroid hormone biosynthesis: 1, 3
- pyruvate fermentation to acetate and lactate I: 1, 8
- superpathway of seleno-compound metabolism: 1, 2
- Styrene degradation: 1, 3
- unsaturated, even numbered fatty acid beta-oxidation: 1, 3
- Ethylbenzene degradation: 1, 2
- cyanate degradation: 1, 1
- Retinol metabolism: 1, 6
- Kdo transfer to lipid IVA III (Chlamydia): 1, 3
- Lysine degradation: 1, 2
- Glycosphingolipid biosynthesis - ganglio series: 1, 1
- Indole alkaloid biosynthesis: 1, 1
- beta-alanine biosynthesis II: 1, 1
- Biosynthesis of ansamycins: 1, 2
- C5-Branched dibasic acid metabolism: 1, 2
- Toluene degradation: 1, 1
- Caprolactam degradation: 1, 2
- Ether lipid metabolism: 1, 2
- glycerol degradation V: 1, 1
- S-methyl-5'-thioadenosine degradation III: 1, 1
- 4-hydroxyphenylacetate degradation: 1, 1
- L-proline biosynthesis II (from arginine): 1, 0
- iron reduction and absorption: 1, 0
- L-leucine degradation I: 1, 0
- superpathway of phospholipid biosynthesis I (bacteria): 1, 0
- aldoxime degradation: 1, 0
- C4 photosynthetic carbon assimilation cycle, NAD-ME type: 1, 0

Biomass reaction Biomass Reaction: 0.4 Protein biosynthesis + 0.15 RNA transcription + 0.05 DNA replication + 0.05 Lipid + 0.2 Cofactor Pool + 20 H2O + 20 ATP => Biomass + 20 ADP + 20 Phosphate